One subsystem of AGORA2 Enterococcus faecalis ERV41, a genome-scale metabolic model of Enterococcus faecalis ERV41, version 2.01: 7 reactions and 13 genes.

1. diaminohydroxyphosphoribosylaminopyrimidine deaminase, EC 3.5.4.26
   2,5-Diamino-6-hydroxy-4-(5-phosphoribosylamino)-pyrimidine + H2O + H+ → 5-Amino-6-(5-phosphoribosylamino)uracil + Ammonium  (cytosol)
   Genes: WP_002380594.1
   MetaNetX MNXR82287

2. Ferroxidase, EC 1.16.3.1
   4 Fe2+ + 4 H+ + O2 → 4 Fe3+ + 2 H2O  (cytosol)
   Genes: HMPREF1334_RS14515 or HMPREF1334_RS11155
   MetaNetX MNXR2250

3. GTP diphosphokinase, EC 2.7.6.5
   ATP + GTP → AMP + Guanosine 3-diphosphate 5-triphosphate + H+  (cytosol)
   Genes: HMPREF1334_RS05035 or (WP_002381475.1 or WP_002356482.1 or WP_002357079.1 or HMPREF1334_RS16690)
   MetaNetX MNXR69192

4. 5-Nucleotidase (dTMP), EC 3.1.3.35, 3.1.3.5, 3.1.3.89
   H2O + NMN → phosphate + N-Ribosylnicotinamide  (cytosol)
   Genes: HMPREF1334_RS19475 or WP_002415851.1
   MetaNetX MNXR15016

5. Riboflavin Kinase, EC 2.7.1.26
   ATP + Riboflavin → ADP + FMN + H+  (cytosol)
   Genes: 1134791.3.1641_17_19.peg
   KEGG R00549; MetaNetX MNXR103429

6. FMN Adenylyltransferase, EC 2.7.7.2
   ATP + FMN + H+ → FAD + Diphosphate  (cytosol)
   Genes: 1134791.3.1641_17_19.peg
   Rhea 17240; KEGG R00161; MetaNetX MNXR95501

7. FMN reductase, EC 1.5.1.29
   FMN + H+ + NADH → Reduced FMN + NAD+  (cytosol)
   Genes: WP_002357432.1 or WP_002382195.1
   MetaNetX MNXR69003

Subsystem: Vitamin B2 metabolism